# Cardiolipin Biosynthesis CL(8:0/10:0/i-19:0/i-21:0) (SMP0228508)

Organism: Homo sapiens
Category: Metabolite Pathway / Metabolic

## Reactions among these elements
1. Dihydroxyacetone phosphate + NADH => Glycerol 3-phosphate + NAD; catalysed by Glycerol-3-phosphate dehydrogenase [NAD(+)], cytoplasmic (GPD1)
2. Octanoyl-CoA + Glycerol 3-phosphate => Coenzyme A + LysoPA(8:0/0:0); catalysed by Glycerol-3-phosphate acyltransferase (GPAM)

## Proteins
Glycerol-3-phosphate dehydrogenase [NAD(+)], cytoplasmic (GPD1, P21695); 1-Acyl-sn-glycerol-3-phosphate acyltransferase epsilon (AGPAT5, Q9NUQ2); Phosphatidate cytidylyltransferase 2 (CDS2, O95674); CDP-diacylglycerol--glycerol-3-phosphate 3-phosphatidyltransferase, mitochondrial (PGS1, Q32NB8); Phosphatidylglycerophosphatase and protein-tyrosine phosphatase 1 (PTPMT1, Q8WUK0); Cardiolipin synthase (CRLS1, Q9UJA2); Glycerol-3-phosphate acyltransferase

## Genes in the diagram
GPAM

## Metabolites
CDP-DG(i-19:0/i-21:0); Coenzyme A; Cytidine monophosphate; Cytidine triphosphate; Decanoyl-CoA; Dihydroxyacetone phosphate; Glycerol 3-phosphate; Hydrogen Ion; LysoPA(8:0/0:0); NAD; NADH; Octanoyl-CoA; PA(8:0/10:0); PG(16:0/16:0); Phosphate; Pyrophosphate; Water

## Description
Cardiolipin (CL) is an important component of the inner mitochondrial membrane where it constitutes about 20% of the total lipid composition. It is essential for the optimal function of numerous enzymes that are involved in mitochondrial energy metabolism (Wikipedia). Cardiolipin biosynthesis occurs mainly in the mitochondria, but there also exists an alternative synthesis route for CDP-diacylglycerol that takes place in the endoplasmic reticulum. This second route may supplement this pathway. All membrane-localized enzymes are coloured dark green in the image. First, dihydroxyacetone phosphate (or glycerone phosphate) from glycolysis is used by the cytosolic enzyme glycerol-3-phosphate dehydrogenase [NAD(+)] to synthesize sn-glycerol 3-phosphate. Second, the mitochondrial outer membrane enzyme glycerol-3-phosphate acyltransferase esterifies an acyl-group to the sn-1 position of sn-glycerol 3-phosphate to form 1-acyl-sn-glycerol 3-phosphate (lysophosphatidic acid or LPA). Third, the enzyme 1-acyl-sn-glycerol-3-phosphate acyltransferase converts LPA into phosphatidic acid (PA or 1,2-diacyl-sn-glycerol 3-phosphate) by esterifying an acyl-group to the sn-2 position of the glycerol backbone. PA is then transferred to the inner mitochondrial membrane to continue cardiolipin synthesis. Fourth, magnesium-dependent phosphatidate cytidylyltransferase catalyzes the conversion of PA into CDP-diacylglycerol. Fifth, CDP-diacylglycerol--glycerol-3-phosphate 3-phosphatidyltransferase synthesizes phosphatidylglycerophosphate (PGP). Sixth, phosphatidylglycerophosphatase and protein-tyrosine phosphatase dephosphorylates PGP to form phosphatidylglycerol (PG). Last, cardiolipin synthase catalyzes the synthesis of cardiolipin by transferring a phosphatidyl group from a second CDP-diacylglycerol to PG. It requires a divalent metal cation cofactor.

## References
PMID 16678169, PMID 21173190, PMID 22409430, PMID 16460752, PMID 24549054, PMID 7772607, PMID 14702039, PMID 17974005